Transport in an organism or community that the file does not name (part 2 of 2)
Subsystem of universe_grampos (cdanielmachado/carveme), a genome-scale metabolic model of an organism or community that the file does not name. It holds 378 reactions.
The model file names no subsystems; reactions are grouped by the subsystem or pathway that their identifiers have in BiGG, VMH, KEGG or MetaCyc, so a group may be only a fragment of its pathway.

188. Hydroxymethl pyrimidine phosphate ABC transport (HMPPtr)
   4-Amino-5-hydroxymethyl-2-methylpyrimidine [extracellular space] + ATP [cytosol] + H2O [cytosol] → 4-Amino-5-hydroxymethyl-2-methylpyrimidine [cytosol] + ADP [cytosol] + H+ [cytosol] + Phosphate [cytosol]

189. Ydroxyphenylacetate transport in via proton symporter (HPACt2r)
   4-Hydroxyphenylacetate [extracellular space] + H+ [extracellular space] → 4-Hydroxyphenylacetate [cytosol] + H+ [cytosol]

190. Hydroquinone transport inout via proton symport (HQNt6)
   H+ [extracellular space] + Hydroquinone [extracellular space] ⇌ H+ [cytosol] + Hydroquinone [cytosol]

191. Indoleacetaldehyde transport  extracellular (ID3ACALDt)
   Indole 3 acetaldehyde [cytosol] ⇌ Indole 3 acetaldehyde [extracellular space]

192. L-isoleucine transport via ABC system (ILEabc)
   ATP [cytosol] + H2O [cytosol] + L-Isoleucine [extracellular space] → ADP [cytosol] + H+ [cytosol] + L-Isoleucine [cytosol] + Phosphate [cytosol]

193. L isoleucine reversible transport via proton symport (ILEt2r)
   H+ [extracellular space] + L-Isoleucine [extracellular space] → H+ [cytosol] + L-Isoleucine [cytosol]

194. Myo-Inositol transport (transport mechanism unknown - evidence from biolog data) (INOST_Et)
   Myo-Inositol [extracellular space] ⇌ Myo-Inositol [cytosol]

195. Myo-inositol transport (INOSTtpp)
   H+ [periplasm] + Myo-Inositol [periplasm] → H+ [cytosol] + Myo-Inositol [cytosol]

196. Inositol transport in via ABC transport (INSTabc)
   ATP [cytosol] + H2O [cytosol] + Myo-Inositol [extracellular space] → ADP [cytosol] + H+ [cytosol] + Myo-Inositol [cytosol] + Phosphate [cytosol]

197. Inositol transport in via proton symport (INSTt2)
   H+ [extracellular space] + Myo-Inositol [extracellular space] → H+ [cytosol] + Myo-Inositol [cytosol]

198. Inosine transport in via proton symport (INSt2)
   H+ [extracellular space] + Inosine [extracellular space] → H+ [cytosol] + Inosine [cytosol]

199. Isethionate transport via ABC system (ISTNTabc)
   ATP [cytosol] + H2O [cytosol] + Isethionate [extracellular space] → ADP [cytosol] + H+ [cytosol] + Isethionate [cytosol] + Phosphate [cytosol]

200. Lactose transport via ABC system (import) (LCTSabc)
   ATP [cytosol] + H2O [cytosol] + Lactose [extracellular space] → ADP [cytosol] + H+ [cytosol] + Lactose [cytosol] + Phosphate [cytosol]

201. Cysteate transport via ABC system (LCYSTabc)
   L-Cysteate [extracellular space] + ATP [cytosol] + H2O [cytosol] → L-Cysteate [cytosol] + ADP [cytosol] + H+ [cytosol] + Phosphate [cytosol]

202. L-leucine transport via ABC system (LEUabc)
   ATP [cytosol] + H2O [cytosol] + L-Leucine [extracellular space] → ADP [cytosol] + H+ [cytosol] + L-Leucine [cytosol] + Phosphate [cytosol]

203. L-leucine transport in via sodium symport (LEUt4rpp)
   L-Leucine [periplasm] + Sodium [periplasm] ⇌ L-Leucine [cytosol] + Sodium [cytosol]

204. L leucine reversible transport via proton symport (LEUt2r)
   H+ [extracellular space] + L-Leucine [extracellular space] → H+ [cytosol] + L-Leucine [cytosol]

205. Lipoate transport via proton symport (LIPOPBt)
   H+ [extracellular space] + Lipoate [extracellular space] → H+ [cytosol] + Lipoate [cytosol]

206. Laminoribiose transport via ABC-transporter (LMN2abc)
   ATP [cytosol] + H2O [cytosol] + Laminaribiose [extracellular space] → ADP [cytosol] + H+ [cytosol] + Laminaribiose [cytosol] + Phosphate [cytosol]

207. Tripeptide transport (LYSGLUGLYtr)
   ATP [cytosol] + H2O [cytosol] + Lysine-glutamine-glycine tripeptide [extracellular space] → ADP [cytosol] + H+ [cytosol] + Lysine-glutamine-glycine tripeptide [cytosol] + Phosphate [cytosol]

208. L lysine transport out via proton antiport reversible (LYSt3r)
   H+ [extracellular space] + L-Lysine [cytosol] → H+ [cytosol] + L-Lysine [extracellular space]

209. L-Lyxose transport (transport mechanism unknown - evidence from biolog data) (LYX_L_Et)
   L-Lyxose [extracellular space] ⇌ L-Lyxose [cytosol]

210. MALTHPabc
   ATP [cytosol] + H2O [cytosol] + Maltoheptaose [extracellular space] → ADP [cytosol] + H+ [cytosol] + Maltoheptaose [cytosol] + Phosphate [cytosol]

211. Maltohexaose transport via ABC system (MALTHXabc)
   ATP [cytosol] + H2O [cytosol] + Maltohexaose [extracellular space] → ADP [cytosol] + H+ [cytosol] + Maltohexaose [cytosol] + Phosphate [cytosol]

212. Maltotriose transport via ABC system (MALTTRabc), EC 3.6.3
   ATP [cytosol] + H2O [cytosol] + Maltotriose [extracellular space] → ADP [cytosol] + H+ [cytosol] + Maltotriose [cytosol] + Phosphate [cytosol]

213. Maltose transport via ABC system (MALTabc), EC 3.6.3.19
   ATP [cytosol] + H2O [cytosol] + Maltose [extracellular space] → ADP [cytosol] + H+ [cytosol] + Maltose [cytosol] + Phosphate [cytosol]

214. D-Malate transport (transport mechanism unknown - evidence from biolog data) (MAL_D_Et)
   D-Malate [extracellular space] ⇌ D-Malate [cytosol]

215. D malate transport in via proton symport (MAL_Dt2)
   H+ [extracellular space] + D-Malate [extracellular space] → H+ [cytosol] + D-Malate [cytosol]

216. L malate reversible transport via proton symport (MALt2r)
   H+ [extracellular space] + L-Malate [extracellular space] → H+ [cytosol] + L-Malate [cytosol]

217. Namalate symporter (MALt4)
   L-Malate [extracellular space] + Sodium [extracellular space] → L-Malate [cytosol] + Sodium [cytosol]

218. Na+/malate symporter (MALt5)
   L-Malate [extracellular space] + Sodium [extracellular space] → L-Malate [periplasm] + Sodium [periplasm]

219. Malate transport via diffusion (periplasm to cytosol) (MALtpp)
   H+ [periplasm] + L-Malate [periplasm] → H+ [cytosol] + L-Malate [cytosol]

220. MAN1P transport inout via proton symport (MAN1Pt6)
   H+ [extracellular space] + D-Mannose 1-phosphate [extracellular space] ⇌ H+ [cytosol] + D-Mannose 1-phosphate [cytosol]

221. MAN6P transport inout via proton symport (MAN6Pt6)
   H+ [extracellular space] + D-Mannose 6-phosphate [extracellular space] → H+ [cytosol] + D-Mannose 6-phosphate [cytosol]

222. Mannobiose transport via ABC transporter (MANBabc)
   ATP [cytosol] + H2O [cytosol] + Mannobiose (beta-1,4) [extracellular space] → ADP [cytosol] + H+ [cytosol] + Mannobiose (beta-1,4) [cytosol] + Phosphate [cytosol]

223. Mannotriose transport via ABC transporter (MANTRabc)
   ATP [cytosol] + H2O [cytosol] + Mannotriose (beta-1,4) [extracellular space] → ADP [cytosol] + H+ [cytosol] + Mannotriose (beta-1,4) [cytosol] + Phosphate [cytosol]

224. Mannotetraose transport via ABC transporter (MANTTRabc)
   ATP [cytosol] + H2O [cytosol] + Mannotetraose [extracellular space] → ADP [cytosol] + H+ [cytosol] + Mannotetraose [cytosol] + Phosphate [cytosol]

225. Mannose transport via ABC transporter (MANabc)
   ATP [cytosol] + H2O [cytosol] + D-Mannose [extracellular space] → ADP [cytosol] + H+ [cytosol] + D-Mannose [cytosol] + Phosphate [cytosol]

226. Melibiose transport (transport mechanism unknown - evidence from biolog data) (MELIB_Et)
   Melibiose [extracellular space] ⇌ Melibiose [cytosol]

227. Melibiose transport via ABC system (import) (MELIBabc)
   ATP [cytosol] + H2O [cytosol] + Melibiose [extracellular space] → ADP [cytosol] + H+ [cytosol] + Melibiose [cytosol] + Phosphate [cytosol]

228. L-Methionine S-oxide transport via ABC system (METSOX1abc)
   ATP [cytosol] + H2O [cytosol] + L-Methionine Sulfoxide [extracellular space] → ADP [cytosol] + H+ [cytosol] + L-Methionine Sulfoxide [cytosol] + Phosphate [cytosol]

229. L-Methionine R-oxide transport via ABC system (METSOX2abc)
   ATP [cytosol] + H2O [cytosol] + L-methionine-R-sulfoxide [extracellular space] → ADP [cytosol] + H+ [cytosol] + L-methionine-R-sulfoxide [cytosol] + Phosphate [cytosol]

230. L methionine R oxide transport via ABC system (METSRabc)
   ATP [cytosol] + H2O [cytosol] + L methionine R oxide [extracellular space] → ADP [cytosol] + H+ [cytosol] + L methionine R oxide [cytosol] + Phosphate [cytosol]

231. L methionine S oxide transport via ABC system (METSabc)
   ATP [cytosol] + H2O [cytosol] + L Methionine S oxide [extracellular space] → ADP [cytosol] + H+ [cytosol] + L Methionine S oxide [cytosol] + Phosphate [cytosol]

232. D-Mannitol 1-phosphate transport (transport mechanism unknown - evidence from biolog data) (MNL1P_Et)
   D-Mannitol 1-phosphate [extracellular space] ⇌ D-Mannitol 1-phosphate [cytosol]

233. Methanesulfonate transport via ABC system (MSO3abc)
   ATP [cytosol] + H2O [cytosol] + Methanesulfonate [extracellular space] → ADP [cytosol] + H+ [cytosol] + Methanesulfonate [cytosol] + Phosphate [cytosol]

234. NADH: quinone oxidoreductas, NQR-type (NADHNQR)
   4 H+ [cytosol] + Sodium [cytosol] + NADH [cytosol] + Ubiquinone-8 [cytosol] → 3 H+ [periplasm] + Sodium [periplasm] + NAD+ [cytosol] + Ubiquinol-8 [cytosol]

235. Potassium/sodium symport system (periplasm) (NAKt2pp)
   Potassium [periplasm] + Sodium [periplasm] → Potassium [cytosol] + Sodium [cytosol]

236. Sodium proton antiporter (H:NA is 2) (NAt3_2)
   2 H+ [extracellular space] + Sodium [cytosol] → 2 H+ [cytosol] + Sodium [extracellular space]

237. Ammonia ireversible transport (periplasm) (NH4tpp_1)
   H+ [periplasm] + Ammonium [periplasm] → H+ [cytosol] + Ammonium [cytosol]

238. Octadecanoate transport via proton symport (OCDCAt2)
   H+ [extracellular space] + Octadecanoate (n-C18:0) [extracellular space] → H+ [cytosol] + Octadecanoate (n-C18:0) [cytosol]

239. Octadecanoate transport via proton symport (OCDCAt2pp)
   H+ [periplasm] + Octadecanoate (n-C18:0) [periplasm] → H+ [cytosol] + Octadecanoate (n-C18:0) [cytosol]

240. Octadecenoate transport via proton symport (OCDCEAt2pp)
   H+ [periplasm] + Octadecenoate (n-C18:1) [periplasm] → H+ [cytosol] + Octadecenoate (n-C18:1) [cytosol]

241. OCTSCOA IN (OCTSCOAt)
   Octacosanoyl-CoA [extracellular space] → Octacosanoyl-CoA [cytosol]

242. Oxalate transport in via proton symport (OXAt)
   H+ [extracellular space] + Oxalate [extracellular space] → H+ [cytosol] + Oxalate [cytosol]

243. OXAt_1
   Oxalate [extracellular space] ⇌ Oxalate [cytosol]

244. PACt2r
   H+ [extracellular space] + Phenylacetic acid [extracellular space] → H+ [cytosol] + Phenylacetic acid [cytosol]

245. Palatinose transport in via proton symport (PALAt2)
   H+ [extracellular space] + Palatinose [extracellular space] → H+ [cytosol] + Palatinose [cytosol]

246. Pdima translocase (PDIMAT)
   Phthiocerol dimycocerosate A (Mtb) [cytosol] → Phthiocerol dimycocerosate A (Mtb) [extracellular space]

247. Phenylethylalcohol transport (PEAt)
   Phenylethyl alcohol [cytosol] ⇌ Phenylethyl alcohol [extracellular space]

248. Phosphoenolpyruvate transport in via proton symport (PEPt6)
   H+ [extracellular space] + Phosphoenolpyruvate [extracellular space] → H+ [cytosol] + Phosphoenolpyruvate [cytosol]

249. N-Acetyl-D-glucosamine transport via PEP:Pyr PTS (ACGApts)
   N-Acetyl-D-glucosamine [extracellular space] + Phosphoenolpyruvate [cytosol] → N-Acetyl-D-glucosamine 6-phosphate [cytosol] + Pyruvate [cytosol]

250. Galactose transport via PTS (GALpts)
   D-Galactose [extracellular space] + Phosphoenolpyruvate [cytosol] ⇌ D-Galactose 6-phosphate [cytosol] + Pyruvate [cytosol]

251. Lactose transport via PEP:Pyr PTS (LACpts)
   Lactose [extracellular space] + Phosphoenolpyruvate [cytosol] ⇌ Lactose-6-phosphate [cytosol] + Pyruvate [cytosol]

252. ARApts
   Phosphoenolpyruvate [cytosol] + D-Xylose [extracellular space] → Pyruvate [cytosol] + D-Xylulose 5-phosphate [cytosol]

253. Arbutin transport via PEPPyr PTS (ARBTpts)
   Arbutin [extracellular space] + Phosphoenolpyruvate [cytosol] → Arbutin 6-phosphate [cytosol] + Pyruvate [cytosol]

254. L-ascorbate transport via PEP:Pyr PTS (ASCBpts)
   L-Ascorbate [extracellular space] + Phosphoenolpyruvate [cytosol] → L-ascorbate-6-phosphate [cytosol] + Pyruvate [cytosol]

255. D-fructose transport via PEP:Pyr PTS (FRUpts)
   D-Fructose [extracellular space] + Phosphoenolpyruvate [cytosol] → D-Fructose 1-phosphate [cytosol] + Pyruvate [cytosol]

256. Galactitol transport via PEP:Pyr PTS (GALTpts)
   Galactitol [extracellular space] + Phosphoenolpyruvate [cytosol] → Galactitol 1-phosphate [cytosol] + Pyruvate [cytosol]

257. D-glucosamine transport via PEP:Pyr PTS (GAMpts)
   D-Glucosamine [extracellular space] + Phosphoenolpyruvate [cytosol] → D-Glucosamine 6-phosphate [cytosol] + Pyruvate [cytosol]

258. D-glucose transport via PEP:Pyr PTS (GLCpts)
   D-Glucose [extracellular space] + Phosphoenolpyruvate [cytosol] → D-Glucose 6-phosphate [cytosol] + Pyruvate [cytosol]

259. Maltose transport via PEP:Pyr PTS (MALTpts)
   Maltose [extracellular space] + Phosphoenolpyruvate [cytosol] → Maltose 6'-phosphate [cytosol] + Pyruvate [cytosol]

260. D-mannose transport via PEP:Pyr PTS (MANpts)
   D-Mannose [extracellular space] + Phosphoenolpyruvate [cytosol] → D-Mannose 6-phosphate [cytosol] + Pyruvate [cytosol]

261. Mannitol transport via PEP:Pyr PTS (MNLpts)
   D-Mannitol [extracellular space] + Phosphoenolpyruvate [cytosol] → D-Mannitol 1-phosphate [cytosol] + Pyruvate [cytosol]

262. Salicin transport via PEP:Pyr PTS (SALCpts)
   Phosphoenolpyruvate [cytosol] + Salicin [extracellular space] → Pyruvate [cytosol] + Salicin 6-phosphate [cytosol]

263. Sucrose transport via PEP:Pyr PTS (SUCpts)
   Phosphoenolpyruvate [cytosol] + Sucrose [extracellular space] → Pyruvate [cytosol] + Sucrose 6-phosphate [cytosol]

264. Trehalose transport via PEP:Pyr PTS (TREpts), EC 2.7.1.69
   Phosphoenolpyruvate [cytosol] + Trehalose [extracellular space] → Pyruvate [cytosol] + Alpha,alpha'-Trehalose 6-phosphate [cytosol]

265. Alpha,alpha'-Trehalose 6-phosphate transport (transport mechanism unknown - evidence from biolog data) (TRE6P_Et)
   Alpha,alpha'-Trehalose 6-phosphate [extracellular space] ⇌ Alpha,alpha'-Trehalose 6-phosphate [cytosol]

266. PHDCAt
   Phenol palmitic acid [extracellular space] ⇌ Phenol palmitic acid [cytosol]

267. L phenylalanine reversible transport via proton symport (PHEt2r)
   H+ [extracellular space] + L-Phenylalanine [extracellular space] → H+ [cytosol] + L-Phenylalanine [cytosol]

268. PIMEtr
   Pimelate [extracellular space] → Pimelate [cytosol]

269. Phosphate transport via ABC system (PIabc), EC 3.6.3.27
   ATP [cytosol] + H2O [cytosol] + Phosphate [extracellular space] → ADP [cytosol] + H+ [cytosol] + 2 Phosphate [cytosol]

270. Phosphate transport in/out via three Na+ symporter (PIt7)
   3 Sodium [extracellular space] + Phosphate [extracellular space] → 3 Sodium [cytosol] + Phosphate [cytosol]

271. Inorganic diphosphatase (sodium translocation) (PPANA)
   H2O [cytosol] + Sodium [cytosol] + Diphosphate [cytosol] → H+ [cytosol] + Sodium [extracellular space] + 2 Phosphate [cytosol]

272. Propanoyl phosphate transport (transport mechanism unknown - evidence from biolog data) (PPAP_Et)
   Propanoyl phosphate [extracellular space] ⇌ Propanoyl phosphate [cytosol]

273. Propionate transport inout via proton symport (PPAt6)
   H+ [extracellular space] + Propionate (n-C3:0) [extracellular space] → H+ [cytosol] + Propionate (n-C3:0) [cytosol]

274. Ppdima translocase (PPDIMAT)
   Phenol phthiocerol dimycocerosate (Mtb) [cytosol] → Phenol phthiocerol dimycocerosate (Mtb) [extracellular space]

275. Diphosphate transport in via ABC system (PPIabc)
   ATP [cytosol] + H2O [cytosol] + Diphosphate [extracellular space] → ADP [cytosol] + H+ [cytosol] + Phosphate [cytosol] + Diphosphate [cytosol]

276. Diphosphate transporter, (PPItex)
   H+ [extracellular space] + Diphosphate [extracellular space] → H+ [cytosol] + Diphosphate [cytosol]

277. Tripeptide Opp3 transport (PROHISGLUtr)
   ATP [cytosol] + H2O [cytosol] + Proline-histidine-glutamine tripeptide [extracellular space] → ADP [cytosol] + H+ [cytosol] + Phosphate [cytosol] + Proline-histidine-glutamine tripeptide [cytosol]

278. D O Phosphoserine transport inout via proton symport (PSER_Dt6)
   H+ [extracellular space] + D-O-Phosphoserine [extracellular space] ⇌ H+ [cytosol] + D-O-Phosphoserine [cytosol]

279. O Phospho L serine transport in via proton symport (PSER_Lt6)
   H+ [extracellular space] + O-Phospho-L-serine [extracellular space] → H+ [cytosol] + O-Phospho-L-serine [cytosol]

280. Putrescine transport via ABC system (PTRCabc), EC 3.6.3.31
   ATP [cytosol] + H2O [cytosol] + Putrescine [extracellular space] → ADP [cytosol] + H+ [cytosol] + Phosphate [cytosol] + Putrescine [cytosol]

281. Agmatine/putrescine antiporter (periplasm) (AGMPTRCtpp)
   Agmatine [periplasm] + Putrescine [cytosol] ⇌ Agmatine [cytosol] + Putrescine [periplasm]

282. Quinate transport (transport mechanism unknown - evidence from biolog data) (QUIN_Et)
   Quinate [extracellular space] ⇌ Quinate [cytosol]

283. Raffinose transport in via proton symport (RAFFINt2)
   H+ [extracellular space] + Raffinose [extracellular space] → H+ [cytosol] + Raffinose [cytosol]

284. Riboflavin transport in via proton symport (RIBFLVt2)
   H+ [extracellular space] + Riboflavin C17H20N4O6 [extracellular space] → H+ [cytosol] + Riboflavin C17H20N4O6 [cytosol]

285. L-Rhamnose transport (transport mechanism unknown - evidence from biolog data) (RMN_Et)
   L-Rhamnose [extracellular space] ⇌ L-Rhamnose [cytosol]

286. L-rhamnose transport (ATP-dependent) (RMNabc)
   ATP [cytosol] + H2O [cytosol] + L-Rhamnose [extracellular space] → ADP [cytosol] + H+ [cytosol] + Phosphate [cytosol] + L-Rhamnose [cytosol]

287. Nicotinamide riboside transport into periplasm (RNAMtex)
   N Ribosylnicotinamide [extracellular space] → N Ribosylnicotinamide [periplasm]

288. Nicotinamide riboside transport (RNAMtpp)
   N Ribosylnicotinamide [periplasm] → N Ribosylnicotinamide [cytosol]

289. SALCt
   Salicylate [extracellular space] ⇌ Salicylate [cytosol]

290. Tripeptide transport (SERGLUGLNtr)
   ATP [cytosol] + H2O [cytosol] + Serine-glutamine-glycine tripeptide [extracellular space] → ADP [cytosol] + H+ [cytosol] + Phosphate [cytosol] + Serine-glutamine-glycine tripeptide [cytosol]

291. L-serine transport via ABC system (periplasm) (SERabcpp)
   ATP [cytosol] + H2O [cytosol] + L-Serine [periplasm] → ADP [cytosol] + H+ [cytosol] + Phosphate [cytosol] + L-Serine [cytosol]

292. L serine reversible transport via proton symport (SERt2r)
   H+ [extracellular space] + L-Serine [extracellular space] → H+ [cytosol] + L-Serine [cytosol]

293. SKMt2
   H+ [extracellular space] + Shikimate [extracellular space] → H+ [cytosol] + Shikimate [cytosol]

294. Siderophore Mediated Iron Acquisition: Staphyloferrin A transport via ABC (SMIA1abc)
   ATP [cytosol] + H2O [cytosol] + Iron bound extracellular staphyloferrin B [extracellular space] → ADP [cytosol] + Fe2+ [cytosol] + H+ [cytosol] + Phosphate [cytosol] + Staphyloferrin B [cytosol]

295. STFRNBt
   Staphyloferrin B [cytosol] → Staphyloferrin B [extracellular space]

296. Siderophore Mediated Iron Acquisition: Staphyloferrin B transport via ABC (SMIA2abc)
   ATP [cytosol] + H2O [cytosol] + Iron bound extracellular staphyloferrin A [extracellular space] → ADP [cytosol] + Fe2+ [cytosol] + H+ [cytosol] + Phosphate [cytosol] + Staphyloferrin A [cytosol]

297. Siderophore Mediated Iron Acquisition: Staphyloferrin A export (SMIA1Eabc)
   ATP [cytosol] + H2O [cytosol] + Staphyloferrin A [cytosol] → ADP [cytosol] + H+ [cytosol] + Phosphate [cytosol] + Staphyloferrin A [extracellular space]

298. STFRNAt
   Staphyloferrin A [cytosol] → Staphyloferrin A [extracellular space]

299. Sulfate transport in via proton symport (SO4t2)
   H+ [extracellular space] + Sulfate [extracellular space] → H+ [cytosol] + Sulfate [cytosol]

300. Spermidine transport via ABC system (SPMDabc), EC 3.6.3.31
   ATP [cytosol] + H2O [cytosol] + Spermidine [extracellular space] → ADP [cytosol] + H+ [cytosol] + Phosphate [cytosol] + Spermidine [cytosol]

301. Spermidine transport in via proton symport (SPMDt2pp)
   H+ [periplasm] + Spermidine [periplasm] → H+ [cytosol] + Spermidine [cytosol]

302. Succinate transport via diffusion (periplasm to cytosol) (SUCCtpp)
   H+ [periplasm] + Succinate [periplasm] → H+ [cytosol] + Succinate [cytosol]

303. Tartrate/succinate antiporter (TARTRt7)
   Succinate [cytosol] + L-tartrate [extracellular space] ⇌ Succinate [extracellular space] + L-tartrate [cytosol]

304. Na+/succinate symporter (HMR_9610)
   Sodium [extracellular space] + Succinate [extracellular space] → Sodium [cytosol] + Succinate [cytosol]

305. L-tartrate transport (transport mechanism unknown - evidence from biolog data) (TARTR_L_Et)
   L-tartrate [extracellular space] ⇌ L-tartrate [cytosol]

306. Sucrose ABC transporter (periplasm) (SUCRabcpp_syn)
   ATP [cytosol] + H2O [cytosol] + Sucrose [periplasm] → ADP [cytosol] + H+ [cytosol] + Phosphate [cytosol] + Sucrose [cytosol]

307. Sulfoacetate transport via ABC system (SULAabc)
   ATP [cytosol] + H2O [cytosol] + Sulfoacetate [extracellular space] → ADP [cytosol] + H+ [cytosol] + Phosphate [cytosol] + Sulfoacetate [cytosol]

308. Sulfate transport via ABC system (SULabc), EC 3.6.3.25
   ATP [cytosol] + H2O [cytosol] + Sulfate [extracellular space] → ADP [cytosol] + H+ [cytosol] + Phosphate [cytosol] + Sulfate [cytosol]

309. Sulfur diffusion (St)
   Sulfur [extracellular space] ⇌ Sulfur [cytosol]

310. D-tartrate transport (transport mechanism unknown - evidence from biolog data) (TARTR_D_Et)
   D-tartrate [extracellular space] ⇌ D-tartrate [cytosol]

311. Taurine transport via ABC system (TAURabc), EC 3.6.3.36
   ATP [cytosol] + H2O [cytosol] + Taurine [extracellular space] → ADP [cytosol] + H+ [cytosol] + Phosphate [cytosol] + Taurine [cytosol]

312. Tricarballylate transport into periplasm (TCBt2ex)
   Tricarballylate [extracellular space] → Tricarballylate [periplasm]

313. Tricarballylate transport in via proton symport (TCBt2pp)
   H+ [periplasm] + Tricarballylate [periplasm] → H+ [cytosol] + Tricarballylate [cytosol]

314. Thymidine transport in via proton symport (THMDt2)
   H+ [extracellular space] + Thymidine [extracellular space] → H+ [cytosol] + Thymidine [cytosol]

315. Thiamine transport via ABC system (THMabc)
   ATP [cytosol] + H2O [cytosol] + Thiamin [extracellular space] → ADP [cytosol] + H+ [cytosol] + Phosphate [cytosol] + Thiamin [cytosol]

316. Thymine transport inout via proton symport (THMt6)
   H+ [extracellular space] + Thymine [extracellular space] → H+ [cytosol] + Thymine [cytosol]

317. L threonine reversible transport via proton symport (THRt2r)
   H+ [extracellular space] + L-Threonine [extracellular space] → H+ [cytosol] + L-Threonine [cytosol]

318. Trehalose  transport via ABC system (TREabc)
   ATP [cytosol] + H2O [cytosol] + Trehalose [extracellular space] → ADP [cytosol] + H+ [cytosol] + Phosphate [cytosol] + Trehalose [cytosol]

319. L tryptophan reversible transport via proton symport (TRPt2r)
   H+ [extracellular space] + L-Tryptophan [extracellular space] → H+ [cytosol] + L-Tryptophan [cytosol]

320. Thiosulfate permease (TSULP)
   H+ [extracellular space] + Thiosulfate [extracellular space] → H+ [cytosol] + Thiosulfate [cytosol]

321. Thiosulfate transport via ABC system (TSULabc), EC 3.6.3.25
   ATP [cytosol] + H2O [cytosol] + Thiosulfate [extracellular space] → ADP [cytosol] + H+ [cytosol] + Phosphate [cytosol] + Thiosulfate [cytosol]

322. Tetradecanoate transport via proton symport (TTDCAt2)
   H+ [extracellular space] + Tetradecanoate (n-C14:0) [extracellular space] → H+ [cytosol] + Tetradecanoate (n-C14:0) [cytosol]

323. Tetradecanoate transport via proton symport (TTDCAt2pp)
   H+ [periplasm] + Tetradecanoate (n-C14:0) [periplasm] → H+ [cytosol] + Tetradecanoate (n-C14:0) [cytosol]

324. Trithionate transport (TTONtex)
   Trithionate [extracellular space] → Trithionate [periplasm]

325. Tetracyline/H+ Antiport (TTRCYCtm)
   H+ [extracellular space] + Tetracycline [cytosol] → H+ [cytosol] + Tetracycline [extracellular space]

326. L tyrosine reversible transport via proton symport (TYRt2r)
   H+ [extracellular space] + L-Tyrosine [extracellular space] → H+ [cytosol] + L-Tyrosine [cytosol]

327. UMP transport in via proton symport (UMPt6)
   H+ [extracellular space] + UMP [extracellular space] → H+ [cytosol] + UMP [cytosol]

328. Urate permease (URATEt_1)
   H+ [extracellular space] + Urate [extracellular space] → H+ [cytosol] + Urate [cytosol]

329. Uracil transport in via proton symport (URAt2)
   H+ [extracellular space] + Uracil [extracellular space] → H+ [cytosol] + Uracil [cytosol]

330. Urea transport via facilitate diffusion (UREAt_2)
   H+ [extracellular space] + Urea [extracellular space] → H+ [cytosol] + Urea [cytosol]

331. L-valine transport via ABC system (VALabc)
   ATP [cytosol] + H2O [cytosol] + L-Valine [extracellular space] → ADP [cytosol] + H+ [cytosol] + Phosphate [cytosol] + L-Valine [cytosol]

332. L valine reversible transport via proton symport (VALt2r)
   H+ [extracellular space] + L-Valine [extracellular space] → H+ [cytosol] + L-Valine [cytosol]

333. Xanthine transport in via proton symport (XANt2)
   H+ [extracellular space] + Xanthine [extracellular space] → H+ [cytosol] + Xanthine [cytosol]

334. Xylotriose ABC transport (XYL3abc)
   ATP [cytosol] + H2O [cytosol] + Xylotriose [extracellular space] → ADP [cytosol] + H+ [cytosol] + Phosphate [cytosol] + Xylotriose [cytosol]

335. Oligo-xylan ABC transport (XYLANabc)
   ATP [cytosol] + H2O [cytosol] + Xylan (4 backbone units, 1 glcur side chain) [extracellular space] → ADP [cytosol] + H+ [cytosol] + Phosphate [cytosol] + Xylan (4 backbone units, 1 glcur side chain) [cytosol]

336. Xylobiose ABC transport (XYLBabc)
   ATP [cytosol] + H2O [cytosol] + Xylobiose [extracellular space] → ADP [cytosol] + H+ [cytosol] + Phosphate [cytosol] + Xylobiose [cytosol]

337. D-xylose transport via ABC system (XYLabc)
   ATP [cytosol] + H2O [cytosol] + D-Xylose [extracellular space] → ADP [cytosol] + H+ [cytosol] + Phosphate [cytosol] + D-Xylose [cytosol]

338. D-xylose transport in via proton symport (XYLt2)
   H+ [extracellular space] + D-Xylose [extracellular space] → H+ [cytosol] + D-Xylose [cytosol]

339. Facilitated diffusion (r0963)
   Folate [extracellular space] → Folate [cytosol]

340. Acetoin transport via ABC system (ACTNabc)
   R Acetoin [extracellular space] + ATP [cytosol] + H2O [cytosol] → R Acetoin [cytosol] + ADP [cytosol] + H+ [cytosol] + Phosphate [cytosol]

341. Acetoin efflux  via ABC system (ACTNabc1)
   R Acetoin [cytosol] + ATP [cytosol] + H2O [cytosol] → R Acetoin [extracellular space] + ADP [cytosol] + H+ [cytosol] + Phosphate [cytosol]

342. R acetoin diffusion (ACTNdiff)
   R Acetoin [extracellular space] ⇌ R Acetoin [cytosol]

343. Arginineornithine antiporter (ARGORNt3)
   L-Arginine [extracellular space] + L Ornithine [cytosol] ⇌ L-Arginine [cytosol] + L Ornithine [extracellular space]

344. Ornithine transport in via proton symport (ORNt2)
   H+ [extracellular space] + L Ornithine [extracellular space] → H+ [cytosol] + L Ornithine [cytosol]

345. Butanediol transport inout via proton symport (BTDt6_RR)
   R R 2 3 Butanediol [extracellular space] + H+ [extracellular space] → R R 2 3 Butanediol [cytosol] + H+ [cytosol]

346. R R  butanediol transport (BTDt_RR)
   R R 2 3 Butanediol [cytosol] ⇌ R R 2 3 Butanediol [extracellular space]

347. Choline transport via ABC system (CHLabc)
   ATP [cytosol] + Choline [extracellular space] + H2O [cytosol] → ADP [cytosol] + Choline [cytosol] + H+ [cytosol] + Phosphate [cytosol]

348. T00114b (CHLabc_rev)
   ATP [cytosol] + Choline [cytosol] + H2O [cytosol] → ADP [cytosol] + Choline [extracellular space] + H+ [cytosol] + Phosphate [cytosol]

349. Chloride transport via proton antiport (2:1) (periplasm) (CLt3r_2)
   2 Chloride [cytosol] + H+ [extracellular space] → 2 Chloride [extracellular space] + H+ [cytosol]

350. Major Facilitator(MFS) TCDB:2.A.1.14.6 (Clt)
   Chloride [extracellular space] ⇌ Chloride [cytosol]

351. Copper transport via ABC system (Cuabc), EC 3.6.3.4
   ATP [cytosol] + Copper [extracellular space] + H2O [cytosol] → ADP [cytosol] + Copper [cytosol] + H+ [cytosol] + Phosphate [cytosol]

352. Copper export via ATPase (Cut1), EC 3.6.3.4
   ATP [cytosol] + Copper [cytosol] + H2O [cytosol] → ADP [cytosol] + Copper [extracellular space] + H+ [cytosol] + Phosphate [cytosol]

353. Copper transport out via proton antiport (FF_11)
   Copper [cytosol] + H+ [extracellular space] → Copper [extracellular space] + H+ [cytosol]

354. L-glutamate transport via ABC system (GLUabc), EC 3.6.3.21
   ATP [cytosol] + L-Glutamate [extracellular space] + H2O [cytosol] → ADP [cytosol] + L-Glutamate [cytosol] + H+ [cytosol] + Phosphate [cytosol]

355. L-glutamatetransport via diffusion (GLUt3)
   L-Glutamate [cytosol] ⇌ L-Glutamate [extracellular space]

356. L glutamate transport via proton symport  reversible (GLUt2r)
   L-Glutamate [extracellular space] + H+ [extracellular space] → L-Glutamate [cytosol] + H+ [cytosol]

357. Na+/glutamate symport (GLUt4)
   L-Glutamate [extracellular space] + Sodium [extracellular space] → L-Glutamate [cytosol] + Sodium [cytosol]

358. L-histidine transport via ABC system (HISabc), EC 3.6.3.21
   ATP [cytosol] + H2O [cytosol] + L-Histidine [extracellular space] → ADP [cytosol] + H+ [cytosol] + L-Histidine [cytosol] + Phosphate [cytosol]

359. HISt2r1
   H+ [extracellular space] + L-Histidine [cytosol] → H+ [cytosol] + L-Histidine [extracellular space]

360. L histidine reversible transport via proton symport (HISt2r)
   H+ [extracellular space] + L-Histidine [extracellular space] → H+ [cytosol] + L-Histidine [cytosol]

361. LACLt2
   L-Lactate [extracellular space] ⇌ L-Lactate [cytosol]

362. L LACt3 (L_LACt3)
   H+ [extracellular space] + L-Lactate [cytosol] → H+ [cytosol] + L-Lactate [extracellular space]

363. Malate HNa lactate antiporter (MALt10)
   2 H+ [extracellular space] + L-Lactate [cytosol] + L-Malate [extracellular space] + Sodium [cytosol] → 2 H+ [cytosol] + L-Lactate [extracellular space] + L-Malate [cytosol] + Sodium [extracellular space]

364. D-methionine transport via ABC system (METDabc)
   ATP [cytosol] + H2O [cytosol] + D-Methionine [extracellular space] → ADP [cytosol] + H+ [cytosol] + D-Methionine [cytosol] + Phosphate [cytosol]

365. Methionine antiporter (METte)
   H+ [extracellular space] + D-Methionine [cytosol] → H+ [cytosol] + D-Methionine [extracellular space]

366. L-methionine transport via ABC system (METabc)
   ATP [cytosol] + H2O [cytosol] + L-Methionine [extracellular space] → ADP [cytosol] + H+ [cytosol] + L-Methionine [cytosol] + Phosphate [cytosol]

367. L methionine transport out via proton antiport (METt3)
   H+ [extracellular space] + L-Methionine [cytosol] → H+ [cytosol] + L-Methionine [extracellular space]

368. Molybdate transport via ABC system (MOBDabc), EC 3.6.3.29
   ATP [cytosol] + H2O [cytosol] + Molybdate [extracellular space] → ADP [cytosol] + H+ [cytosol] + Molybdate [cytosol] + Phosphate [cytosol]

369. T06232b (MOBDabc_rev), EC 3.6.3.29
   ATP [cytosol] + H2O [cytosol] + Molybdate [cytosol] → ADP [cytosol] + H+ [cytosol] + Molybdate [extracellular space] + Phosphate [cytosol]

370. Nitrite transport in via proton symport, reversible (NO2t2r)
   H+ [extracellular space] + Nitrite [extracellular space] → H+ [cytosol] + Nitrite [cytosol]

371. Nitrite transport out via proton antiport (NO2t3)
   H+ [extracellular space] + Nitrite [cytosol] → H+ [cytosol] + Nitrite [extracellular space]

372. Nitrate transport in via nitrite antiport (NO3t7)
   Nitrite [cytosol] + Nitrate [extracellular space] → Nitrite [extracellular space] + Nitrate [cytosol]

373. Nitrate transport in via proton symport (NO3t3)
   H+ [extracellular space] + Nitrate [cytosol] → H+ [cytosol] + Nitrate [extracellular space]

374. Nitrate transport in via proton symport (NO3t2)
   H+ [extracellular space] + Nitrate [extracellular space] → H+ [cytosol] + Nitrate [cytosol]

375. L-proline transport via ABC system (PROabc)
   ATP [cytosol] + H2O [cytosol] + L-Proline [extracellular space] → ADP [cytosol] + H+ [cytosol] + Phosphate [cytosol] + L-Proline [cytosol]

376. L proline transport out via proton antiport (PROt3)
   H+ [extracellular space] + L-Proline [cytosol] → H+ [cytosol] + L-Proline [extracellular space]

377. D-ribose transport via ABC system (RIBabc), EC 3.6.3.17
   ATP [cytosol] + H2O [cytosol] + D-Ribose [extracellular space] → ADP [cytosol] + H+ [cytosol] + Phosphate [cytosol] + D-Ribose [cytosol]

378. D ribose transport out via ABC system (RIBabc1)
   ATP [cytosol] + H2O [cytosol] + D-Ribose [cytosol] → ADP [cytosol] + H+ [cytosol] + Phosphate [cytosol] + D-Ribose [extracellular space]